cerevisiaeMod1a (notblank/Sacaromises-B-and-C): Transport, Nuclear
Organism: Saccharomyces cerevisiae S288C
28 reactions.
The model file names no subsystems; reactions are grouped by the subsystem or pathway that their identifiers have in BiGG, VMH, KEGG or MetaCyc, so a group may be only a fragment of its pathway.

- Acetyl-CoA [cytosol] ⇌ Acetyl-CoA [nucleus]. Acetyl CoA transport  nuclear, no gene assigned.
- 2-Oxoglutarate [cytosol] + H+ [cytosol] ⇌ 2-Oxoglutarate [nucleus] + H+ [nucleus]. 2 oxoglutarate nuclear transport via proton symport, no gene assigned.
- AMP [nucleus] ⇌ AMP [cytosol]. AMP transport via diffusion  cytosol to nucleus, no gene assigned.
- N-Carbamoyl-L-aspartate [nucleus] ⇌ N-Carbamoyl-L-aspartate [cytosol]. N carbomoyl L aspartate transport  diffusion, no gene assigned.
- Carbamoyl phosphate [cytosol] ⇌ Carbamoyl phosphate [nucleus]. Carbamoyl phosphate nuclear transport via diffusion, no gene assigned.
- CDP [cytosol] ⇌ CDP [nucleus]. CDP nuclear transport, no gene assigned.
- CO2 [nucleus] ⇌ CO2 [cytosol]. CO2 nuclear transport via diffusion, no gene assigned.
- CoA [cytosol] ⇌ CoA [nucleus]. Coenzyme A transport  nuclear, no gene assigned.
- DADP [cytosol] ⇌ DADP [nucleus]. DADP nuclear transport, no gene assigned.
- DCDP [cytosol] ⇌ DCDP [nucleus]. DCDP nuclear transport, no gene assigned.
- DGDP [cytosol] ⇌ DGDP [nucleus]. DGDP nuclear transport, no gene assigned.
- DUMP [cytosol] ⇌ DUMP [nucleus]. DUMP nuclear transport, no gene assigned.
- GDP [cytosol] ⇌ GDP [nucleus]. GDP nuclear transport, no gene assigned.
- L-Glutamine [cytosol] + H+ [cytosol] ⇌ L-Glutamine [nucleus] + H+ [nucleus]. Glutamine nuclear transport via proton symport, no gene assigned.
- L-Glutamate [cytosol] + H+ [cytosol] ⇌ L-Glutamate [nucleus] + H+ [nucleus]. Glutamate nuclear transport via proton symport, no gene assigned.
- Hydrogen peroxide [cytosol] ⇌ Hydrogen peroxide [nucleus]. Hydrogen peroxide nuclear transport, no gene assigned.
- H2O [nucleus] ⇌ H2O [cytosol]. H2O transport  nuclear, no gene assigned.
- Bicarbonate [cytosol] ⇌ Bicarbonate [nucleus]. Bicarbonate nuclear transport via diffusion, no gene assigned.
- 1D myo Inositol 1 4 5 trisphosphate [cytosol] ⇌ 1D myo Inositol 1 4 5 trisphosphate [nucleus]. 1D myo Inositol 1 4 5 trisphosphate nuclear transport via diffusion, no gene assigned.
- Myo-Inositol hexakisphosphate [cytosol] ⇌ Myo-Inositol hexakisphosphate [nucleus]. Inositol hexakisphosphate nuclear transport  diffusion, no gene assigned.
- NAD+ [nucleus] ⇌ NAD+ [cytosol]. NAD transport  nuclear through pores, no gene assigned.
- Ammonium [cytosol] ⇌ Ammonium [nucleus]. Ammonia nuclear transport, no gene assigned.
- H+ [cytosol] + Phosphate [cytosol] ⇌ H+ [nucleus] + Phosphate [nucleus]. Phosphate nuclear transport via proton symport, no gene assigned.
- Phosphatidyl 1D myo inositol yeast specific [cytosol] ⇌ Phosphatidyl 1D myo inositol yeast specific [nucleus]. Phosphatidyl 1D myo insoitol nuclear transport  yeast specific, no gene assigned.
- Phosphatidyl 1D myo 4 inositol yeast specific [cytosol] ⇌ Phosphatidyl 1D myo 4 inositol yeast specific [nucleus]. Phosphatidyl 1D myo 4 inositol nuclear transport  yeast specific, no gene assigned.
- UMP [cytosol] ⇌ UMP [nucleus]. UMP nuclear transport, no gene assigned.
- L-Aspartate [cytosol] + H+ [cytosol] ⇌ L-Aspartate [nucleus] + H+ [nucleus]. Aspartate nuclear transport via proton symport, no gene assigned.
- L-Aspartate [nucleus] ⇌ L-Aspartate [cytosol]. L aspartate nuclear transport via diffusion, no gene assigned.